AAA044N04_SEED_model (celawson87/reverseEcology): Ubiquinone and other terpenoid-quinone biosynthesis
Organism: an organism or community that the file does not name
5 reactions and 5 genes.
The model file names no subsystems; reactions are grouped by the subsystem or pathway that their identifiers have in BiGG, VMH, KEGG or MetaCyc, so a group may be only a fragment of its pathway.

1. Chorismate hydroxymutase, EC 5.4.99.6
   Chorismate ⇌ Isochorismate  (cytosol_0)
   Genes: kb|g.261675.CDS.984

2. 2-succinyl-5-enolpyruvyl-6-hydroxy-3-cyclohexene-1-carboxylate, EC 2.2.1.9
   Isochorismate + H+ + 2-Oxoglutarate → 2-Succinyl-5-enolpyruvyl-6-hydroxy-3-cyclohexene-1-carboxylate + CO2  (cytosol_0)
   Genes: kb|g.261675.CDS.983

3. O-succinylbenzoate-CoA synthase, EC 4.2.1.-
   SHCHC → Succinylbenzoate + H2O  (cytosol_0)
   Genes: kb|g.261675.CDS.982

4. O-Succinylbenzoate:CoA ligase (AMP-forming), EC 6.2.1.26
   Succinylbenzoate + H+ + ATP + CoA → AMP + Succinylbenzoyl-CoA + PPi  (cytosol_0)
   Genes: kb|g.261675.CDS.980

5. rxn05024, EC 4.1.3.36
   H+ + Succinylbenzoyl-CoA → H2O + 1,4-Dihydroxy-2-naphthoyl-CoA  (cytosol_0)
   Genes: kb|g.261675.CDS.981